One subsystem of Path2Models BMID000000142169, a genome-scale metabolic model of Corynebacterium ulcerans 0102: 19 reactions and 9 genes.
The model assigns no subsystems; reactions are grouped by the KEGG pathway of their KEGG reaction, so a group may be only a fragment of its pathway. Arrows are two-way because the pipeline did not curate directions.

1. dihydrofolate:NAD+ oxidoreductase, EC 1.5.1.3
   H(+) + NADH(2-) + folate <=> dihydrofolate(2-) + NAD(+)  (intracellular)
   Genes: CULC0102_0785

2. 5,6,7,8-tetrahydrofolate:NAD+ oxidoreductase, EC 1.5.1.3
   H(+) + NADH(2-) + dihydrofolate(2-) <=> (6S)-5,6,7,8-tetrahydrofolate + NAD(+)  (intracellular)
   Genes: CULC0102_0785

3. 5,6,7,8-tetrahydrofolate:NAD+ oxidoreductase, EC 1.5.1.3
   2 H(+) + 2 NADH(2-) + folate <=> (6S)-5,6,7,8-tetrahydrofolate + 2 NAD(+)  (intracellular)
   Genes: CULC0102_0785

4. 5,6,7,8-tetrahydrofolate:NADP+ oxidoreductase, EC 1.5.1.3
   H(+) + dihydrofolate(2-) + NADPH <=> NADP(+) + (6S)-5,6,7,8-tetrahydrofolate  (intracellular)
   Genes: CULC0102_0785

5. dihydrofolate:NADP+ oxidoreductase, EC 1.5.1.3
   H(+) + NADPH + folate <=> dihydrofolate(2-) + NADP(+)  (intracellular)
   Genes: CULC0102_0785

6. 7,8-dihydropteroate:L-glutamate ligase (ADP-forming), EC 6.3.2.12, 6.3.2.17
   H(+) + dihydrofolate(2-) + ADP + phosphate <=> ATP + L-glutamate + 7,8-dihydropteroate  (intracellular)
   Genes: CULC0102_1809

7. 2-amino-4-hydroxy-6-hydroxymethyl-7,8-dihydropteridine-diphosphate:4-aminobenzoate 2-amino-4-hydroxydihydropteridine-6-methenyltransferase, EC 2.5.1.15
   2-Amino-4-hydroxy-6-hydroxymethyl-7,8-dihydropteridine diphosphate + 4-aminobenzoate <=> diphosphate(3-) + 7,8-dihydropteroate  (intracellular)
   Genes: CULC0102_0938 or CULC0102_2012

8. 2-amino-4-hydroxy-6-hydroxymethyl-7,8-dihydropteridine:4-aminobenzoate 2-amino-4-hydroxydihydropteridine-6-methenyltransferase, EC 2.5.1.15
   H2O + 7,8-dihydropteroate <=> 4-aminobenzoate + 2-amino-6-(hydroxymethyl)-7,8-dihydropteridin-4-ol  (intracellular)
   Genes: CULC0102_0938 or CULC0102_2012

9. ATP:2-amino-4-hydroxy-6-hydroxymethyl-7,8-dihydropteridine 6'-pyrophosphotransferase, EC 2.7.6.3
   H(+) + 2-Amino-4-hydroxy-6-hydroxymethyl-7,8-dihydropteridine diphosphate + AMP <=> ATP + 2-amino-6-(hydroxymethyl)-7,8-dihydropteridin-4-ol  (intracellular)
   Genes: CULC0102_2010

10. 2-amino-4-hydroxy-6-(D-erythro-1,2,3-trihydroxypropyl)-7,8-dihydropteridine glycolaldehyde-lyase, EC 4.1.2.25
   7,8-dihydroneopterin <=> glycolaldehyde + 2-amino-6-(hydroxymethyl)-7,8-dihydropteridin-4-ol  (intracellular)
   Genes: CULC0102_2011

11. 4-amino-4-deoxychorismate pyruvate-lyase, EC 4.1.3.38
   H(+) + pyruvate + 4-aminobenzoate <=> 4-amino-4-deoxychorismate(1-)  (intracellular)
   Genes: CULC0102_1935

12. chorismate:L-glutamine aminotransferase, EC 2.6.1.85
   chorismate(2-) + L-glutamine zwitterion <=> 4-amino-4-deoxychorismate(1-) + L-glutamate  (intracellular)
   Genes: CULC0102_1814

13. Tetrahydrofolyl-[Glu](n):L-glutamate gamma-ligase (ADP-forming), EC 6.3.2.17
   Tetrahydrofolyl-[Glu](n) + ATP + L-glutamate <=> Tetrahydrofolyl-[Glu](n) + ADP + phosphate  (intracellular)
   Genes: CULC0102_1809

14. Tetrahydrofolate:L-glutamate gamma-ligase (ADP-forming), EC 6.3.2.17
   ATP + (6S)-5,6,7,8-tetrahydrofolate + L-glutamate <=> a tetrahydrofolate-glutamate + ADP + phosphate  (intracellular)
   Genes: CULC0102_1809

15. 5,6,7,8-tetrahydrofolate:NADP+ oxidoreductase, EC 1.5.1.3
   2 H(+) + 2 NADPH + folate <=> 2 NADP(+) + (6S)-5,6,7,8-tetrahydrofolate  (intracellular)
   Genes: CULC0102_0785

16. 2-Amino-4-hydroxy-6-(erythro-1,2,3-trihydroxypropyl) dihydropteridine triphosphate hydrolase, EC 3.5.4.16
   H(+) + H2O + 7,8-dihydroneopterin 3'-triphosphate(4-) <=> 2,5-Diamino-6-(5'-triphosphoryl-3',4'-trihydroxy-2'-oxopentyl)- amino-4-oxopyrimidine  (intracellular)
   Genes: CULC0102_2013

17. 2,5-Diaminopyrimidine nucleoside triphosphate mutase, EC 3.5.4.16
   H(+) + triaminopyrimidine triphosphate <=> 2,5-Diamino-6-(5'-triphosphoryl-3',4'-trihydroxy-2'-oxopentyl)- amino-4-oxopyrimidine  (intracellular)
   Genes: CULC0102_2013

18. GTP 8,9-hydrolase, EC 3.5.4.16
   H(+) + H2O + GTP <=> Formamidopyrimidine nucleoside triphosphate  (intracellular)
   Genes: CULC0102_2013

19. formamidopyrimidine nucleoside triphosphate amidohydrolase, EC 3.5.4.16
   H2O + Formamidopyrimidine nucleoside triphosphate <=> 2 H(+) + formate + triaminopyrimidine triphosphate  (intracellular)
   Genes: CULC0102_2013

Genes: CULC0102_0785, CULC0102_1814, CULC0102_1935, CULC0102_1809, CULC0102_0938, CULC0102_2012, CULC0102_2010, CULC0102_2011, CULC0102_2013

Subsystem: Folate biosynthesis